# De Novo Triacylglycerol Biosynthesis TG(14:0/16:0/22:0) (SMP0088016, PW089035)

Organism: Rattus norvegicus
Category: Metabolic
Propagated by homology from PW017128

## Summary
A triglyceride (TG, triacylglycerol, TAG, or triacylglyceride) is an ester derived from glycerol and three fatty acids. Triglycerides are the main constituents of body fat in humans and other animals, as well as vegetable fat. They are also present in the blood to enable the bidirectional transference of adipose fat and blood glucose from the liver, and are a major component of human skin oils (Wikipedia). De novo biosynthesis of triglycerides is also known as the phosphatidic acid pathway, and it is mainly associated with the liver and adipose tissue. All membrane-localized enzymes are coloured dark green in the image. First, dihydroxyacetone phosphate (or glycerone phosphate) from glycolysis is used by the cytosolic enzyme glycerol-3-phosphate dehydrogenase [NAD(+)] to synthesize sn-glycerol 3-phosphate. Second, the mitochondrial outer membrane enzyme glycerol-3-phosphate acyltransferase esterifies an acyl-group to the sn-1 position of sn-glycerol 3-phosphate to form 1-acyl-sn-glycerol 3-phosphate (lysophosphatidic acid or LPA). The next three steps are localized to the endoplasmic reticulum membrane. The enzyme 1-acyl-sn-glycerol-3-phosphate acyltransferase converts LPA into phosphatidic acid (1,2-diacyl-sn-glycerol 3-phosphate) by esterifying an acyl-group to the sn-2 position of the glycerol backbone. Next, magnesium-dependent phosphatidate phosphatase catalyzes the conversion of phosphatidic acid into diacylglycerol. Last, the enzyme diacylglycerol O-acyltransferase synthesizes triacylglycerol from diacylglycerol and a fatty acyl-CoA.

## Proteins
Glycerol-3-phosphate dehydrogenase [NAD(+)] (Gpd1l, D3ZAP9); Glycerol-3-phosphate acyltransferase 2, mitochondrial (Gpat2, D3ZI76); 1-acylglycerol-3-phosphate O-acyltransferase 1; Lipin 2; Diacylglycerol O-acyltransferase 1 (Dgat1, Q9ERM3)

## Metabolites
Coenzyme A; DG(14:0/16:0/0:0); Dihydroxyacetone phosphate; Docosanoyl-CoA; Glycerol 3-phosphate; Hydrogen Ion; LPA(14:0/0:0); NAD; NADH; PA(14:0/16:0); Palmityl-CoA; Phosphate; TG(14:0/16:0/22:0); Tetradecanoyl-CoA; Water

## Reactions and transport
1. NADH + Dihydroxyacetone phosphate + Hydrogen Ion => NAD + Glycerol 3-phosphate; catalyst: Glycerol-3-phosphate dehydrogenase [NAD(+)], cytoplasmic (Gpd1l)
2. Tetradecanoyl-CoA + Glycerol 3-phosphate => Coenzyme A + LPA(14:0/0:0); catalyst: Glycerol-3-phosphate acyltransferase 2, mitochondrial (Gpat2)
3. Transport: LPA(14:0/0:0) [Mitochondrial Outer Membrane] => LPA(14:0/0:0) [Endoplasmic Reticulum Membrane]
4. Palmityl-CoA + LPA(14:0/0:0) => Coenzyme A + PA(14:0/16:0); catalyst: 1-acylglycerol-3-phosphate O-acyltransferase 1
5. Water + PA(14:0/16:0) => DG(14:0/16:0/0:0) + Phosphate; catalyst: Lipin 2
6. Docosanoyl-CoA + DG(14:0/16:0/0:0) => Coenzyme A + TG(14:0/16:0/22:0); catalyst: Diacylglycerol O-acyltransferase (Dgat1)

## Linked pathways
Glycolysis via Dihydroxyacetone phosphate